A KEGG organism pathway
Organism: Escherichia coli O45:K1:H7 S88 (ExPEC) (Prokaryotes > Bacteria > Enterobacteria > Escherichia)
Projected from a reference pathway through KEGG orthologs, so not all of it need apply to this organism.

Reaction sequence 1:
1. L-Glutamate => L-Glutamyl-tRNA(Glu). tRNA(Glu) + L-Glutamate + ATP <=> L-Glutamyl-tRNA(Glu) + Diphosphate + AMP (R05578, EC 6.1.1.17). Catalysed by glutamyl-tRNA synthetase: gltX (ECS88_2592).
2. L-Glutamyl-tRNA(Glu) => (S)-4-Amino-5-oxopentanoate. L-Glutamyl-tRNA(Glu) + NADPH + H+ <=> (S)-4-Amino-5-oxopentanoate + tRNA(Glu) + NADP+ (R04109, EC 1.2.1.70). Catalysed by glutamyl-tRNA reductase: hemA (ECS88_1278).
3. (S)-4-Amino-5-oxopentanoate => 5-Aminolevulinate. 5-Aminolevulinate <=> (S)-4-Amino-5-oxopentanoate (R02272, EC 5.4.3.8). Catalysed by glutamate-1-semialdehyde 2,1-aminomutase: hemL (ECS88_0165).
4. 5-Aminolevulinate => Porphobilinogen. 2 5-Aminolevulinate <=> Porphobilinogen + 2 H2O (R00036, EC 4.2.1.24). Catalysed by porphobilinogen synthase: hemB (ECS88_0366).
5. Porphobilinogen => Hydroxymethylbilane. 4 Porphobilinogen + H2O <=> Hydroxymethylbilane + 4 Ammonia (R00084, EC 2.5.1.61). Catalysed by hydroxymethylbilane synthase: hemC (ECS88_4227).
6. Hydroxymethylbilane => Uroporphyrinogen III. Hydroxymethylbilane <=> Uroporphyrinogen III + H2O (R03165, EC 4.2.1.75). Catalysed by uroporphyrinogen-III synthase: hemD (ECS88_4226).
7. Uroporphyrinogen III => Coproporphyrinogen III. Uroporphyrinogen III <=> Coproporphyrinogen III + 4 CO2 (R03197, EC 4.1.1.37). Catalysed by uroporphyrinogen decarboxylase: hemE (ECS88_4458).
8. Coproporphyrinogen III => Protoporphyrinogen IX. Coproporphyrinogen III + Oxygen <=> Protoporphyrinogen IX + 2 CO2 + 2 H2O (R03220, EC 1.3.3.3). Catalysed by coproporphyrinogen III oxidase: hemF (ECS88_2624). Alternatively: Coproporphyrinogen III + 2 S-Adenosyl-L-methionine <=> Protoporphyrinogen IX + 2 CO2 + 2 L-Methionine + 2 5'-Deoxyadenosine (R06895, EC 1.3.98.3). Catalysed by oxygen-independent coproporphyrinogen III oxidase: hemN (ECS88_4316).
9. Protoporphyrinogen IX => Protoporphyrin. Protoporphyrinogen IX + 3 Quinone <=> Protoporphyrin + 3 Hydroquinone (R09489, EC 1.3.5.3). Catalysed by menaquinone-dependent protoporphyrinogen oxidase: hemG (ECS88_4298).
10. Protoporphyrin => Heme. Protoporphyrin + Fe2+ <=> Heme + 2 H+ (R00310, EC 4.98.1.1). Catalysed by protoporphyrin/coproporphyrin ferrochelatase: hemH (ECS88_0472).

Reaction sequence 2:
1. L-Glutamyl-tRNA(Glu) => (S)-4-Amino-5-oxopentanoate. Reaction R04109 (hemA), as in step 2 of reaction sequence 1.
2. (S)-4-Amino-5-oxopentanoate => 5-Aminolevulinate. Reaction R02272 (hemL), as in step 3 of reaction sequence 1.
3. 5-Aminolevulinate => Porphobilinogen. Reaction R00036 (hemB), as in step 4 of reaction sequence 1.
4. Porphobilinogen => Hydroxymethylbilane. Reaction R00084 (hemC), as in step 5 of reaction sequence 1.
5. Hydroxymethylbilane => Uroporphyrinogen III. Reaction R03165 (hemD), as in step 6 of reaction sequence 1.
6. Uroporphyrinogen III => Precorrin 2. 2 S-Adenosyl-L-methionine + Uroporphyrinogen III <=> 2 S-Adenosyl-L-homocysteine + Precorrin 2 (R03194, EC 2.1.1.107). Catalysed by uroporphyrin-III C-methyltransferase / precorrin-2 dehydrogenase / sirohydrochlorin ferrochelatase: cysG (ECS88_3759); uroporphyrin-III C-methyltransferase: hemX (ECS88_4225).
7. Precorrin 2 => Sirohydrochlorin. Precorrin 2 + NAD+ <=> Sirohydrochlorin + NADH + H+ (R03947, EC 1.3.1.76). Catalysed by uroporphyrin-III C-methyltransferase / precorrin-2 dehydrogenase / sirohydrochlorin ferrochelatase: cysG.
8. Sirohydrochlorin => Siroheme. Siroheme + 2 H+ <=> Fe2+ + Sirohydrochlorin (R02864, EC 4.99.1.4). Catalysed by uroporphyrin-III C-methyltransferase / precorrin-2 dehydrogenase / sirohydrochlorin ferrochelatase: cysG.

Reaction sequence 3 (genes listed for only part of it):
1. Cob(II)yrinate a,c diamide => Adenosyl cobyrinate a,c diamide. 2 ATP + 2 Cob(II)yrinate a,c diamide + [Reduced NADPH---hemoprotein reductase] <=> 2 Triphosphate + 2 Adenosyl cobyrinate a,c diamide + [Oxidized NADPH---hemoprotein reductase] (R12184, EC 2.5.1.17). Catalysed by cob(I)alamin adenosyltransferase: btuR (ECS88_1404).
2. Adenosyl cobyrinate a,c diamide => Adenosyl cobyrinate hexaamide. Reaction R05225. No gene is listed for this step.
3. Adenosyl cobyrinate hexaamide => Adenosyl cobinamide. Reaction R07302. No gene is listed for this step.
4. Adenosyl cobinamide => Adenosyl cobinamide phosphate. Adenosyl cobinamide + ATP <=> Adenosyl cobinamide phosphate + ADP (R05221, EC 2.7.1.156). Catalysed by adenosylcobinamide kinase / adenosylcobinamide-phosphate guanylyltransferase: cobU (ECS88_2058). Alternatively: Adenosyl cobinamide + GTP <=> Adenosyl cobinamide phosphate + GDP (R06558, EC 2.7.1.156). Catalysed by adenosylcobinamide kinase / adenosylcobinamide-phosphate guanylyltransferase: cobU.
5. Adenosyl cobinamide phosphate => Adenosine-GDP-cobinamide. Adenosyl cobinamide phosphate + GTP <=> Adenosine-GDP-cobinamide + Diphosphate (R05222, EC 2.7.7.62). Catalysed by adenosylcobinamide kinase / adenosylcobinamide-phosphate guanylyltransferase: cobU.
6. New starting compound: Dimethylbenzimidazole => N1-(5-Phospho-alpha-D-ribosyl)-5,6-dimethylbenzimidazole. Nicotinate D-ribonucleotide + Dimethylbenzimidazole <=> Nicotinate + N1-(5-Phospho-alpha-D-ribosyl)-5,6-dimethylbenzimidazole + H+ (R04148, EC 2.4.2.21). Catalysed by nicotinate-nucleotide--dimethylbenzimidazole phosphoribosyltransferase: cobT (ECS88_2056).
7. N1-(5-Phospho-alpha-D-ribosyl)-5,6-dimethylbenzimidazole => alpha-Ribazole. N1-(5-Phospho-alpha-D-ribosyl)-5,6-dimethylbenzimidazole + H2O <=> alpha-Ribazole + Orthophosphate (R04594, EC 3.1.3.73). Catalysed by alpha-ribazole phosphatase: phpB (ECS88_0680).
8. Adenosine-GDP-cobinamide + alpha-Ribazole => Cobamide coenzyme. Cobamide coenzyme + GMP <=> Adenosine-GDP-cobinamide + alpha-Ribazole (R05223, EC 2.7.8.26). Catalysed by adenosylcobinamide-GDP ribazoletransferase: cobS (ECS88_2057).

Further reactions:
Coproporphyrin III => Fe-coproporphyrin III. Fe-coproporphyrin III + 2 H+ <=> Coproporphyrin III + Fe2+ (R11329, EC 4.99.1.9). Catalysed by protoporphyrin/coproporphyrin ferrochelatase: hemH.
Cob(I)yrinate a,c diamide => Adenosyl cobyrinate a,c diamide. Cob(I)yrinate a,c diamide + ATP <=> Adenosyl cobyrinate a,c diamide + Triphosphate (R05220, EC 2.5.1.17). Catalysed by cob(I)alamin adenosyltransferase: btuR.
Uroporphyrinogen I => Coproporphyrinogen I. Uroporphyrinogen I <=> Coproporphyrinogen I + 4 CO2 (R04972, EC 4.1.1.37). Catalysed by uroporphyrinogen decarboxylase: hemE.
Fe2+ => Fe3+. Oxygen + 4 Fe2+ + 4 H+ <=> 4 Fe3+ + 2 H2O (R00078, EC 1.16.3.1). Catalysed by bacterioferritin: bfr (ECS88_3724).
Bilirubin beta-diglucuronide => D-Urobilinogen. Bilirubin beta-diglucuronide + 2 H2O + 3 Reduced acceptor <=> D-Urobilinogen + 2 D-Glucuronate + 3 Acceptor (R04979, EC 3.2.1.31). Catalysed by beta-glucuronidase: uidA (ECS88_1663).
Heme => Heme O. Heme + H2O + trans,trans-Farnesyl diphosphate <=> Heme O + Diphosphate (R07411, EC 2.5.1.141). Catalysed by heme o synthase: cyoE (ECS88_0424).
Cob(I)alamin => Cobamide coenzyme. ATP + Cob(I)alamin <=> Triphosphate + Cobamide coenzyme (R01492, EC 2.5.1.154, 2.5.1.17). Catalysed by ethanolamine utilization cobalamin adenosyltransferase: eutT (ECS88_2638); cob(I)alamin adenosyltransferase: btuR.
Cobinamide => Adenosyl cobinamide. ATP + Cobinamide <=> Triphosphate + Adenosyl cobinamide (R07268, EC 2.5.1.17). Catalysed by cob(I)alamin adenosyltransferase: btuR.

Compounds on the reference map, across all species:
L-Glutamate; Heme; Glycine; L-Threonine; Cobamide coenzyme; 5-Aminolevulinate; Bilirubin; Biliverdin; Cytochrome c; Cob(II)alamin; Siroheme; Cob(I)alamin; Porphobilinogen; Aquacob(III)alamin; Hydroxymethylbilane; Uroporphyrinogen III; Protoporphyrinogen IX; Hemoglobin; Chlorophyllide; Protoporphyrin; Precorrin 2; Uroporphyrin III; 4,5-Dioxopentanoate; Cyanocobalamin; Protochlorophyllide; L-Glutamyl-tRNA(Glu); Transferrin[Fe(II)]2; Dimethylbenzimidazole; Transferrin[Fe(III)]2; (R)-1-Aminopropan-2-ol; Coproporphyrinogen III; Aminoimidazole ribotide; Magnesium protoporphyrin; (S)-4-Amino-5-oxopentanoate; D-1-Aminopropan-2-ol O-phosphate; Magnesium protoporphyrin monomethyl ester; N1-(5-Phospho-alpha-D-ribosyl)-5,6-dimethylbenzimidazole; Chlorophyll a; Chlorophyll b; Uroporphyrinogen I; Uroporphyrin I; Coproporphyrinogen I; Coproporphyrin I; Coproporphyrin III; Precorrin 3A; Cobyrinate; Cobinamide; alpha-Ribazole; Coenzyme F430; Sirohydrochlorin; Apoferritin; Apotransferrin; Oxyhemoglobin; Myoglobin; Cytochrome a; Catalase; Peroxidase; (3Z)-Phycocyanobilin; Bilirubin beta-diglucuronide; L-Urobilinogen; I-Urobilinogen; D-Urobilinogen; L-Urobilin; Urobilin; D-Urobilin; Pheophytin a; Bacteriopheophytin; (3Z)-Phycoerythrobilin; (3Z)-Phytochromobilin; Precorrin 6Y; Precorrin 6X; Hydrogenobyrinate; Precorrin 3B; Precorrin 4; Precorrin 8X; Precorrin 5; Hydrogenobyrinate a,c diamide; Cob(II)yrinate a,c diamide; Cob(I)yrinate a,c diamide; Adenosyl cobyrinate a,c diamide; Adenosyl cobyrinate hexaamide; Adenosyl cobinamide; Adenosyl cobinamide phosphate; Adenosine-GDP-cobinamide; Bacteriochlorophyll a; Bacteriochlorophyll b; Cobalt-sirohydrochlorin; Cobalt-precorrin 4; Cobalt-precorrin 6; Cobalt-dihydro-precorrin 6; Cobalt-precorrin 8; 15,16-Dihydrobiliverdin; 13(1)-Hydroxy-magnesium-protoporphyrin IX 13-monomethyl ester; 13(1)-Oxo-magnesium-protoporphyrin IX 13-monomethyl ester; Divinylprotochlorophyllide; Divinyl chlorophyllide a; Divinylchlorophyll a; Zn-Bacteriochlorophyll a; L-Threonine O-3-phosphate; Fe2+; Fe3+; Heme A; Heme O; Cobalt-precorrin 5A; Cobalt-precorrin 5B; Cobalt-precorrin 7; 7(1)-Hydroxychlorophyllide a; Chlorophyllide b; Cobalt-factor III; Pheophorbide a; Red chlorophyll catabolite; Pyropheophorbide a; Primary fluorescent chlorophyll catabolite; 7(1)-Hydroxychlorophyll a; 3-Vinylbacteriochlorophyllide a; 3-Hydroxyethylbacteriochlorophyllide a; 3-Hydroxyethylchlorophyllide a; Bacteriochlorophyllide a; Bacteriochlorophyllide b; 8-Ethyl-12-methyl-3-vinylbacteriochlorophyllide d; Bacteriochlorophyllide d; Bacteriochlorophyllide c; Bacteriochlorophyll d; Bacteriochlorophyll c; Ferritin; 5-Oxo-delta-bilirubin; Geranylgeranyl bacteriochlorophyllide a; Fe-coproporphyrin III; 8,12-Diethyl-3-vinylbacteriochlorophyllide d; 12-Ethyl-8-propyl-3-vinylbacteriochlorophyllide d; 12-Ethyl-8-isobutyl-3-vinylbacteriochlorophyllide d; 8-Ethyl-12-methylbacteriochlorophyllide d; 8,12-Diethylbacteriochlorophyllide d; 12-Ethyl-8-propylbacteriochlorophyllide d; 12-Ethyl-8-isobutylbacteriochlorophyllide d; Geranylgeranyl bacteriochlorophyllide b; Nickel-sirohydrochlorin; Nickel-sirohydrochlorin a,c-diamide; 15,17(3)-Seco-F430-17(3)-acid; Bacteriochlorophyllide e; Biliverdin-IX-delta; Biliverdin-IX-beta; 5-Hydroxybenzimidazole; 12,18-Didecarboxysiroheme; Dihydro-heme d1; Heme d1; 5-Methoxybenzimidazole; 5-Methoxy-6-methylbenzimidazole

This pathway is Porphyrin metabolism - Escherichia coli O45:K1:H7 S88 (ExPEC).
KEGG pathway ecz00860
Class: Metabolism > Metabolism of cofactors and vitamins

Porphyrins are a group of chemical compounds with the backbone ring structure consisting of four linked pyrrole units. Metal complexes of porphyrins, as well as those of corrinoids with the one-carbon shorter ring structure, play important biological roles. They include iron-containing heme, magnesium-containing chlorophyll, nickel-containing coenzyme F430 and cobalt-containing cobamide (such as vitamin B12 coenzyme) as shown in this map.

Modules complete in this genome:
Heme biosynthesis, plants and bacteria, glutamate => heme (M00121)
Siroheme biosynthesis, glutamyl-tRNA => siroheme (M00846)

Related pathways:
Purine metabolism; Alanine, aspartate and glutamate metabolism; Glycine, serine and threonine metabolism; Riboflavin metabolism
